A KEGG organism pathway
Organism: Fictibacillus phosphorivorans (Prokaryotes > Bacteria > Bacilli > Fictibacillus) (part 2 of 2)
Projected from a reference pathway through KEGG orthologs, so not all of it need apply to this organism.

[Further reactions]
- D-Glycerate <=> 2-Phospho-D-glycerate. D-Glycerate + ATP <=> 2-Phospho-D-glycerate + ADP (R08572, EC 2.7.1.165). Catalysed by glycerate 2-kinase: ABE65_018725.
- 2-Phospho-D-glycerate <=> Phosphoenolpyruvate. 2-Phospho-D-glycerate <=> Phosphoenolpyruvate + H2O (R00658, EC 4.2.1.11). Catalysed by enolase 1/2/3: eno (ABE65_017165).
- Acetate <=> Acetyl-CoA. ATP + Acetate + CoA <=> AMP + Diphosphate + Acetyl-CoA (R00235, EC 6.2.1.1). Catalysed by acetyl-CoA synthetase: ABE65_004495, ABE65_015655, ABE65_015725.
- Formate + Tetrahydrofolate <=> 10-Formyltetrahydrofolate. Tetrahydrofolate + Formate + ATP <=> ADP + Orthophosphate + 10-Formyltetrahydrofolate (R00943, EC 6.3.4.3). Catalysed by formate--tetrahydrofolate ligase: ABE65_009470.
- 10-Formyltetrahydrofolate <=> 5,10-Methenyltetrahydrofolate. 5,10-Methenyltetrahydrofolate + H2O <=> 10-Formyltetrahydrofolate + H+ (R01655, EC 3.5.4.9). Catalysed by methylenetetrahydrofolate dehydrogenase (NADP+) / methenyltetrahydrofolate cyclohydrolase: ABE65_013795.
- 5,10-Methenyltetrahydrofolate <=> 5,10-Methylenetetrahydrofolate. 5,10-Methylenetetrahydrofolate + NADP+ <=> 5,10-Methenyltetrahydrofolate + NADPH (R01220, EC 1.5.1.5). Catalysed by methylenetetrahydrofolate dehydrogenase (NADP+) / methenyltetrahydrofolate cyclohydrolase: ABE65_013795.
- 5,10-Methylenetetrahydrofolate <=> 5-Methyltetrahydrofolate. 5-Methyltetrahydrofolate + NAD+ <=> 5,10-Methylenetetrahydrofolate + NADH + H+ (R07168, EC 1.5.1.54). Catalysed by methionine synthase / methylenetetrahydrofolate reductase (NADH): ABE65_010015.
- (2R)-3-Sulfolactate <=> 3-Sulfopyruvate. (2R)-3-Sulfolactate + NAD+ <=> 3-Sulfopyruvate + NADH + H+ (R07136, EC 1.1.1.37). Catalysed by malate dehydrogenase: ABE65_015480.
- D-Fructose 6-phosphate <=> D-Fructose 1,6-bisphosphate. ATP + D-Fructose 6-phosphate <=> ADP + D-Fructose 1,6-bisphosphate (R00756, EC 2.7.1.11). Catalysed by 6-phosphofructokinase 1: ABE65_015515.
- Oxaloacetate <=> Phosphoenolpyruvate. ATP + Oxaloacetate <=> ADP + Phosphoenolpyruvate + CO2 (R00341, EC 4.1.1.49). Catalysed by phosphoenolpyruvate carboxykinase (ATP): ABE65_016050.
- Nitrite <=> Ammonia. Ammonia + 2 H2O + 6 Oxidized ferredoxin <=> Nitrite + 6 Reduced ferredoxin + 6 H+ (R00790, EC 1.7.7.1). Catalysed by ferredoxin-nitrite reductase: ABE65_010040.
- Acetaldehyde <=> Acetate. Acetaldehyde + NAD+ + H2O <=> Acetate + NADH + H+ (R00710, EC 1.2.1.3). Catalysed by aldehyde dehydrogenase (NAD+): ABE65_003495, ABE65_003805, ABE65_009985.
- Glycolate <=> Glyoxylate. Glycolate + NAD+ <=> Glyoxylate + NADH + H+ (R00717, EC 1.1.1.26). Catalysed by glyoxylate reductase: ABE65_016600.
- (S)-Malate <=> Glyoxylate. (S)-Malate + CoA <=> Acetyl-CoA + H2O + Glyoxylate (R00472, EC 2.3.3.9). Catalysed by malate synthase: ABE65_019710.
- Pyruvate <=> Phosphoenolpyruvate. ATP + Pyruvate <=> ADP + Phosphoenolpyruvate (R00200, EC 2.7.1.40). Catalysed by pyruvate kinase: ABE65_015510.
- Pyruvate <=> Acetyl-CoA. Pyruvate + CoA + NAD+ <=> Acetyl-CoA + CO2 + NADH + H+ (R00209, EC 1.2.1.104). Catalysed by pyruvate dehydrogenase E1 component subunit alpha: ABE65_007830; pyruvate dehydrogenase E1 component subunit beta: ABE65_007835; dihydrolipoyl dehydrogenase: ABE65_003885, ABE65_007845, ABE65_013715; pyruvate dehydrogenase E2 component (dihydrolipoyllysine-residue acetyltransferase): ABE65_007840.
- Succinate semialdehyde <=> Succinate. Succinate semialdehyde + NAD+ + H2O <=> Succinate + NADH + H+ (R00713, EC 1.2.1.16). Catalysed by succinate-semialdehyde dehydrogenase / glutarate-semialdehyde dehydrogenase: gabD.
- Succinate semialdehyde <=> Succinate. Succinate semialdehyde + NADP+ + H2O <=> Succinate + NADPH + H+ (R00714, EC 1.2.1.16, 1.2.1.79). Catalysed by succinate-semialdehyde dehydrogenase / glutarate-semialdehyde dehydrogenase: gabD.
- (S)-3-Hydroxybutanoyl-CoA <=> Acetoacetyl-CoA. (S)-3-Hydroxybutanoyl-CoA + NADP+ <=> Acetoacetyl-CoA + NADPH + H+ (R01976, EC 1.1.1.157). Catalysed by 3-hydroxybutyryl-CoA dehydrogenase: ABE65_003810, ABE65_020290.
- L-Glutamate <=> L-Glutamine. 2 L-Glutamate + NADP+ <=> L-Glutamine + 2-Oxoglutarate + NADPH + H+ (R00114, EC 1.4.1.13). Catalysed by glutamate synthase (NADPH) large chain: ABE65_009795; glutamate synthase (NADPH) small chain: ABE65_009800.
- L-Glutamate <=> 2-Oxoglutarate. L-Glutamate + NAD+ + H2O <=> 2-Oxoglutarate + Ammonia + NADH + H+ (R00243, EC 1.4.1.2). Catalysed by glutamate dehydrogenase: ABE65_013230.
- 2-Oxoglutarate <=> Succinyl-CoA. 2-Oxoglutarate + CoA + NAD+ <=> Succinyl-CoA + CO2 + NADH + H+ (R08549, EC 1.2.1.105). Catalysed by 2-oxoglutarate dehydrogenase E1 component: ABE65_009665; dihydrolipoyl dehydrogenase: ABE65_003885, ABE65_007845, ABE65_013715; 2-oxoglutarate dehydrogenase E2 component (dihydrolipoamide succinyltransferase): ABE65_009670.
- 4-Aminobutanoate <=> Succinate semialdehyde. 4-Aminobutanoate + 2-Oxoglutarate <=> Succinate semialdehyde + L-Glutamate (R01648, EC 2.6.1.19). Catalysed by 4-aminobutyrate aminotransferase: ABE65_006140; 4-aminobutyrate aminotransferase / (S)-3-amino-2-methylpropionate transaminase / 5-aminovalerate transaminase: ABE65_009410.
- L-Glutamyl-tRNA(Glu) <=> (S)-4-Amino-5-oxopentanoate. L-Glutamyl-tRNA(Glu) + NADPH + H+ <=> (S)-4-Amino-5-oxopentanoate + tRNA(Glu) + NADP+ (R04109, EC 1.2.1.70). Catalysed by glutamyl-tRNA reductase: ABE65_015085.
- (S)-4-Amino-5-oxopentanoate <=> 5-Aminolevulinate. 5-Aminolevulinate <=> (S)-4-Amino-5-oxopentanoate (R02272, EC 5.4.3.8). Catalysed by glutamate-1-semialdehyde 2,1-aminomutase: ABE65_002630, ABE65_015060.
- 5-Aminolevulinate <=> Porphobilinogen. 2 5-Aminolevulinate <=> Porphobilinogen + 2 H2O (R00036, EC 4.2.1.24). Catalysed by porphobilinogen synthase: ABE65_015065.
- Porphobilinogen <=> Hydroxymethylbilane. 4 Porphobilinogen + H2O <=> Hydroxymethylbilane + 4 Ammonia (R00084, EC 2.5.1.61). Catalysed by hydroxymethylbilane synthase: ABE65_015075.
- Hydroxymethylbilane <=> Uroporphyrinogen III. Hydroxymethylbilane <=> Uroporphyrinogen III + H2O (R03165, EC 4.2.1.75). Catalysed by uroporphyrinogen-III synthase: ABE65_015070.
- Uroporphyrinogen III <=> Precorrin 2. 2 S-Adenosyl-L-methionine + Uroporphyrinogen III <=> 2 S-Adenosyl-L-homocysteine + Precorrin 2 (R03194, EC 2.1.1.107). Catalysed by uroporphyrin-III C-methyltransferase: ABE65_010030.
- Isocitrate <=> Glyoxylate. Isocitrate <=> Succinate + Glyoxylate (R00479, EC 4.1.3.1). Catalysed by isocitrate/methylisocitrate lyase: ABE65_019715.
- 3-Phospho-D-glycerate <=> 3-Phosphonooxypyruvate. 3-Phospho-D-glycerate + NAD+ <=> 3-Phosphonooxypyruvate + NADH + H+ (R01513, EC 1.1.1.95). Catalysed by D-3-phosphoglycerate dehydrogenase / 2-oxoglutarate reductase: ABE65_013290.
- Glycerone phosphate <=> Methylglyoxal. Glycerone phosphate <=> Methylglyoxal + Orthophosphate (R01016, EC 4.2.3.3). Catalysed by methylglyoxal synthase: ABE65_012990.
- D-Ribose 5-phosphate <=> 5-Phospho-alpha-D-ribose 1-diphosphate. ATP + D-Ribose 5-phosphate <=> AMP + 5-Phospho-alpha-D-ribose 1-diphosphate (R01049, EC 2.7.6.1). Catalysed by ribose-phosphate pyrophosphokinase: ABE65_000260.
- D-Lysine <=> 6-Amino-2-oxohexanoate. D-Lysine + 2-Oxo acid <=> 6-Amino-2-oxohexanoate + D-Amino acid (R02851, EC 2.6.1.21). Catalysed by D-alanine transaminase: ABE65_009595.
- L-Serine <=> O-Acetyl-L-serine. L-Serine + Acetyl-CoA <=> O-Acetyl-L-serine + CoA (R00586, EC 2.3.1.30). Catalysed by serine O-acetyltransferase: ABE65_000495.
- Hydrogen sulfide + O-Acetyl-L-serine <=> Acetate + L-Cysteine. O-Acetyl-L-serine + Hydrogen sulfide <=> L-Cysteine + Acetate (R00897, EC 2.5.1.47). Catalysed by cysteine synthase: ABE65_000375, ABE65_015910.
- L-Serine <=> 5,10-Methylenetetrahydromethanopterin. L-Serine + 5,6,7,8-Tetrahydromethanopterin <=> 5,10-Methylenetetrahydromethanopterin + Glycine + H2O (R09099, EC 2.1.2.1). Catalysed by glycine hydroxymethyltransferase: ABE65_020085.
- 2-Phospho-D-glycerate <=> 3-Phospho-D-glycerate (R01518, EC 5.4.2.11, 5.4.2.12). Catalysed by 2,3-bisphosphoglycerate-dependent phosphoglycerate mutase: ABE65_003980, ABE65_017655; 2,3-bisphosphoglycerate-independent phosphoglycerate mutase: ABE65_017170; 2,3-bisphosphoglycerate-dependent phosphoglycerate mutase: ABE65_015270.
- alpha-D-Glucose 6-phosphate <=> beta-D-Fructose 6-phosphate (R02740, EC 5.3.1.9). Catalysed by glucose-6-phosphate isomerase: ABE65_016375.
- 4-Hydroxybenzoate <=> Phenol. 4-Hydroxybenzoate <=> Phenol + CO2 (R01238, EC 4.1.1.61). Catalysed by flavin prenyltransferase: ABE65_013110; 4-hydroxybenzoate decarboxylase subunit C: ABE65_007505.
- Formate <=> CO2. Formate + NAD+ <=> H+ + CO2 + NADH (R00519, EC 1.17.1.9). Catalysed by formate dehydrogenase major subunit: ABE65_005295, ABE65_009775.
- 2,3-Dihydroxytoluene <=> 2-Hydroxy-6-keto-2,4-heptadienoate. 2,3-Dihydroxytoluene + Oxygen <=> 2-Hydroxy-6-keto-2,4-heptadienoate (R04089, EC 1.13.11.2). Catalysed by catechol 2,3-dioxygenase: ABE65_017530.
- D-Gluconic acid <=> 6-Phospho-D-gluconate. ATP + D-Gluconic acid <=> ADP + 6-Phospho-D-gluconate (R01737, EC 2.7.1.12). Catalysed by gluconokinase: ABE65_010080, ABE65_020095.
- L-Aspartate 4-semialdehyde <=> (2S,4S)-4-Hydroxy-2,3,4,5-tetrahydrodipicolinate. L-Aspartate 4-semialdehyde + Pyruvate <=> (2S,4S)-4-Hydroxy-2,3,4,5-tetrahydrodipicolinate + H2O (R10147, EC 4.3.3.7). Catalysed by 4-hydroxy-tetrahydrodipicolinate synthase: ABE65_007005, ABE65_008920.
- L-2,4-Diaminobutanoate <=> 1,3-Diaminopropane. L-2,4-Diaminobutanoate <=> 1,3-Diaminopropane + CO2 (R07650, EC 4.1.1.86). Catalysed by L-2,4-diaminobutyrate decarboxylase: ABE65_004600.
- 3-Hydroxypimeloyl-CoA <=> 3-Oxopimeloyl-CoA. 3-Hydroxypimeloyl-CoA + NAD+ <=> 3-Oxopimeloyl-CoA + NADH + H+ (R05305, EC 1.1.1.35). Catalysed by 3-hydroxyacyl-CoA dehydrogenase: ABE65_016815.
- 3-Oxopimeloyl-CoA <=> Glutaryl-CoA. 3-Oxopimeloyl-CoA + CoA <=> Glutaryl-CoA + Acetyl-CoA (R05586, EC 2.3.1.16). Catalysed by acetyl-CoA acyltransferase: ABE65_016810.
- Ammonia <=> L-Glutamine. ATP + L-Glutamate + Ammonia <=> ADP + Orthophosphate + L-Glutamine (R00253, EC 6.3.1.2). Catalysed by glutamine synthetase: ABE65_009120.
- Acrylic acid <=> Acrylamide. Acrylic acid + Ammonia <=> Acrylamide + H2O (R05551, EC 3.5.1.4). Catalysed by amidase: ABE65_009545, ABE65_010165.
- 3'-Phosphoadenylyl sulfate <=> Adenylyl sulfate. 3'-Phosphoadenylyl sulfate + H2O <=> Adenylyl sulfate + Orthophosphate (R00508, EC 3.1.3.7). Catalysed by bifunctional oligoribonuclease and PAP phosphatase NrnA: ABE65_015560.
- Thiosulfate <=> Sulfite. Thiosulfate + Cyanide ion <=> Sulfite + Thiocyanate (R01931, EC 2.8.1.1). Catalysed by thiosulfate/3-mercaptopyruvate sulfurtransferase: ABE65_009355.
- D-Glucose 1-phosphate <=> UDP-glucose. UTP + D-Glucose 1-phosphate <=> Diphosphate + UDP-glucose (R00289, EC 2.7.7.9). Catalysed by UTP--glucose-1-phosphate uridylyltransferase: ABE65_018165, ABE65_019165.
- UDP-glucose <=> UDP-glucuronate. UDP-glucose + H2O + 2 NAD+ <=> UDP-glucuronate + 2 NADH + 2 H+ (R00286, EC 1.1.1.22). Catalysed by UDPglucose 6-dehydrogenase: ABE65_018160.
- D-Fructose 1-phosphate <=> Glycerone phosphate. D-Fructose 1-phosphate <=> Glycerone phosphate + D-Glyceraldehyde (R02568, EC 4.1.2.13). Catalysed by fructose-bisphosphate aldolase, class II: ABE65_020240.
- beta-D-Glucose <=> D-Glucono-1,5-lactone. beta-D-Glucose + NAD+ <=> D-Glucono-1,5-lactone + NADH + H+ (R01520, EC 1.1.1.47). Catalysed by glucose 1-dehydrogenase: ABE65_014660.
- beta-D-Glucose <=> D-Glucono-1,5-lactone. beta-D-Glucose + NADP+ <=> D-Glucono-1,5-lactone + NADPH + H+ (R01521, EC 1.1.1.47). Catalysed by glucose 1-dehydrogenase: ABE65_014660.
- beta-D-Glucose <=> beta-D-Glucose 6-phosphate. ATP + beta-D-Glucose <=> ADP + beta-D-Glucose 6-phosphate (R01600, EC 2.7.1.2). Catalysed by glucokinase: ABE65_014035.
- alpha-D-Glucose <=> alpha-D-Glucose 6-phosphate. ATP + alpha-D-Glucose <=> ADP + alpha-D-Glucose 6-phosphate (R01786, EC 2.7.1.2). Catalysed by glucokinase: ABE65_014035.
- D-Glucose 1-phosphate <=> alpha-D-Glucose 6-phosphate (R00959, EC 5.4.2.2). Catalysed by phosphoglucomutase: ABE65_003125.
- Butanal <=> Butanoyl-CoA. Butanal + CoA + NAD+ <=> Butanoyl-CoA + NADH + H+ (R01172, EC 1.2.1.10). Catalysed by acetaldehyde dehydrogenase: ABE65_004740.
- Butanoyl-CoA <=> Crotonoyl-CoA. Butanoyl-CoA + FAD <=> FADH2 + Crotonoyl-CoA (R01175, EC 1.3.8.1). Catalysed by butyryl-CoA dehydrogenase: ABE65_020280.
- L-Homoserine <=> O-Phospho-L-homoserine. ATP + L-Homoserine <=> ADP + O-Phospho-L-homoserine (R01771, EC 2.7.1.39). Catalysed by homoserine kinase: ABE65_017030.
- O-Phospho-L-homoserine <=> L-Threonine. O-Phospho-L-homoserine + H2O <=> L-Threonine + Orthophosphate (R01466, EC 4.2.3.1). Catalysed by threonine synthase: ABE65_017025.
- L-Threonine <=> Glycine. L-Threonine <=> Glycine + Acetaldehyde (R00751, EC 4.1.2.48). Catalysed by threonine aldolase: ABE65_009540.
- L-Homoserine <=> L-Aspartate 4-semialdehyde. L-Homoserine + NAD+ <=> L-Aspartate 4-semialdehyde + NADH + H+ (R01773, EC 1.1.1.3). Catalysed by homoserine dehydrogenase: ABE65_017020.
- L-Homoserine <=> L-Aspartate 4-semialdehyde. L-Homoserine + NADP+ <=> L-Aspartate 4-semialdehyde + NADPH + H+ (R01775, EC 1.1.1.3). Catalysed by homoserine dehydrogenase: ABE65_017020.
- L-Homoserine <=> O-Succinyl-L-homoserine. Succinyl-CoA + L-Homoserine <=> CoA + O-Succinyl-L-homoserine (R01777, EC 2.3.1.46). Catalysed by homoserine O-acetyltransferase/O-succinyltransferase: ABE65_004500.
- 4-Hydroxyphenylacetate <=> 3,4-Dihydroxyphenylacetate. 4-Hydroxyphenylacetate + Oxygen + NADH + H+ <=> 3,4-Dihydroxyphenylacetate + NAD+ + H2O (R02698, EC 1.14.14.9). Catalysed by 4-hydroxyphenylacetate 3-monooxygenase: ABE65_007020, ABE65_019825; anthranilate 3-monooxygenase (FAD) / 4-hydroxyphenylacetate 3-monooxygenase: ABE65_004705.
- N-Succinyl-LL-2,6-diaminoheptanedioate <=> LL-2,6-Diaminoheptanedioate. N-Succinyl-LL-2,6-diaminoheptanedioate + H2O <=> Succinate + LL-2,6-Diaminoheptanedioate (R02734, EC 3.5.1.18). Catalysed by succinyl-diaminopimelate desuccinylase: ABE65_015920.
- LL-2,6-Diaminoheptanedioate <=> meso-2,6-Diaminoheptanedioate (R02735, EC 5.1.1.7). Catalysed by diaminopimelate epimerase: ABE65_016515.
- meso-2,6-Diaminoheptanedioate <=> L-Lysine. meso-2,6-Diaminoheptanedioate <=> L-Lysine + CO2 (R00451, EC 4.1.1.20). Catalysed by diaminopimelate decarboxylase: ABE65_013390.
- D-Fructose <=> D-Fructose 1-phosphate. Protein N(pi)-phospho-L-histidine + D-Fructose <=> Protein histidine + D-Fructose 1-phosphate (R03232, EC 2.7.1.202). Catalysed by fructose PTS system EIIBC or EIIC component: ABE65_002250, ABE65_018740.
- 2-Carboxy-2,5-dihydro-5-oxofuran-2-acetate <=> 2-Oxo-2,3-dihydrofuran-5-acetate. 2-Carboxy-2,5-dihydro-5-oxofuran-2-acetate <=> 2-Oxo-2,3-dihydrofuran-5-acetate + CO2 (R03470, EC 4.1.1.44). Catalysed by 4-carboxymuconolactone decarboxylase: ABE65_011805, ABE65_021030.
- D-Allose 6-phosphate <=> D-Allulose 6-phosphate (R09030, EC 5.3.1.6). Catalysed by ribose 5-phosphate isomerase B: ABE65_020110.
- 3-Hydroxy-3-(4-methylpent-3-en-1-yl)glutaryl-CoA <=> 7-Methyl-3-oxo-6-octenoyl-CoA. 3-Hydroxy-3-(4-methylpent-3-en-1-yl)glutaryl-CoA <=> 7-Methyl-3-oxo-6-octenoyl-CoA + Acetate (R08090, EC 4.1.3.4). Catalysed by hydroxymethylglutaryl-CoA lyase: ABE65_013530.
- 7-Methyl-3-oxo-6-octenoyl-CoA <=> 5-Methylhex-4-enoyl-CoA + Acetyl-CoA. 7-Methyl-3-oxo-6-octenoyl-CoA + CoA <=> 5-Methylhex-4-enoyl-CoA + Acetyl-CoA (R08091, EC 2.3.1.16). Catalysed by acetyl-CoA acyltransferase: ABE65_016810.
- (2E)-5-Methylhexa-2,4-dienoyl-CoA <=> 3-Hydroxy-5-methylhex-4-enoyl-CoA. (2E)-5-Methylhexa-2,4-dienoyl-CoA + H2O <=> 3-Hydroxy-5-methylhex-4-enoyl-CoA (R08093, EC 4.2.1.17). Catalysed by enoyl-CoA hydratase: ABE65_003795.
- 5-Methyl-3-oxo-4-hexenoyl-CoA <=> 3-Methylcrotonyl-CoA. 5-Methyl-3-oxo-4-hexenoyl-CoA + CoA <=> 3-Methylcrotonyl-CoA + Acetyl-CoA (R08095, EC 2.3.1.16). Catalysed by acetyl-CoA acyltransferase: ABE65_016810.
- O-Phospho-L-serine <=> 3-Phosphonooxypyruvate. O-Phospho-L-serine + 2-Oxoglutarate <=> 3-Phosphonooxypyruvate + L-Glutamate (R04173, EC 2.6.1.52). Catalysed by phosphoserine aminotransferase: ABE65_003600.
- 2,3,4,5-Tetrahydrodipicolinate <=> (2S,4S)-4-Hydroxy-2,3,4,5-tetrahydrodipicolinate. 2,3,4,5-Tetrahydrodipicolinate + NAD+ + H2O <=> (2S,4S)-4-Hydroxy-2,3,4,5-tetrahydrodipicolinate + NADH + H+ (R04198, EC 1.17.1.8). Catalysed by 4-hydroxy-tetrahydrodipicolinate reductase: ABE65_012995.
- 2,3,4,5-Tetrahydrodipicolinate <=> (2S,4S)-4-Hydroxy-2,3,4,5-tetrahydrodipicolinate. 2,3,4,5-Tetrahydrodipicolinate + NADP+ + H2O <=> (2S,4S)-4-Hydroxy-2,3,4,5-tetrahydrodipicolinate + NADPH + H+ (R04199, EC 1.17.1.8). Catalysed by 4-hydroxy-tetrahydrodipicolinate reductase: ABE65_012995.
- N-Succinyl-LL-2,6-diaminoheptanedioate <=> N-Succinyl-2-L-amino-6-oxoheptanedioate. N-Succinyl-LL-2,6-diaminoheptanedioate + 2-Oxoglutarate <=> N-Succinyl-2-L-amino-6-oxoheptanedioate + L-Glutamate (R04475, EC 2.6.1.17). Catalysed by acetylornithine/N-succinyldiaminopimelate aminotransferase: ABE65_016575.
- 3-Sulfocatechol <=> 2-Hydroxymuconate. 3-Sulfocatechol + Oxygen + H2O <=> 2-Hydroxymuconate + Sulfite (R07795, EC 1.13.11.2). Catalysed by catechol 2,3-dioxygenase: ABE65_017530.
- Chloroacetaldehyde <=> Chloroacetic acid. Chloroacetaldehyde + NAD+ + H2O <=> Chloroacetic acid + NADH + H+ (R05286, EC 1.2.1.3). Catalysed by aldehyde dehydrogenase (NAD+): ABE65_003495, ABE65_003805, ABE65_009985.
- Chloroacetic acid <=> Glycolate. Chloroacetic acid + H2O <=> Glycolate + Hydrochloric acid (R05287, EC 3.8.1.2). Catalysed by 2-haloacid dehalogenase: ABE65_006325.
- trans-3-Chloroallyl aldehyde <=> trans-3-Chloroacrylic acid. trans-3-Chloroallyl aldehyde + H2O <=> trans-3-Chloroacrylic acid + 2 H+ (R05237, EC 1.2.1.3). Catalysed by aldehyde dehydrogenase (NAD+): ABE65_003495, ABE65_003805, ABE65_009985.
- cis-3-Chloroallyl aldehyde <=> cis-3-Chloroacrylic acid. cis-3-Chloroallyl aldehyde + H2O <=> cis-3-Chloroacrylic acid + 2 H+ (R05238, EC 1.2.1.3). Catalysed by aldehyde dehydrogenase (NAD+): ABE65_003495, ABE65_003805, ABE65_009985.
- 3-Vinylcatechol <=> 2-Hydroxy-6-oxoocta-2,4,7-trienoate. 3-Vinylcatechol + Oxygen <=> 2-Hydroxy-6-oxoocta-2,4,7-trienoate (R05404, EC 1.13.11.2). Catalysed by catechol 2,3-dioxygenase: ABE65_017530.
- Benzoylacetyl-CoA <=> Benzoyl-CoA. Benzoylacetyl-CoA + CoA <=> Benzoyl-CoA + Acetyl-CoA (R05506, EC 2.3.1.16). Catalysed by acetyl-CoA acyltransferase: ABE65_016810.
- 4-Chlorocatechol <=> 5-Chloro-2-hydroxymuconic semialdehyde. 4-Chlorocatechol + Oxygen <=> 5-Chloro-2-hydroxymuconic semialdehyde (R05406, EC 1.13.11.2). Catalysed by catechol 2,3-dioxygenase: ABE65_017530.
- 2-Phenylacetamide <=> Phenylacetic acid. 2-Phenylacetamide + H2O <=> Phenylacetic acid + Ammonia (R02540, EC 3.5.1.4). Catalysed by amidase: ABE65_009545, ABE65_010165.
- 3-Hydroxy-5-oxohexanoate <=> 3-Hydroxy-5-oxohexanoyl-CoA. 3-Hydroxy-5-oxohexanoate + Acetyl-CoA <=> 3-Hydroxy-5-oxohexanoyl-CoA + Acetate (R07832, EC 2.8.3.8). Catalysed by acetate CoA/acetoacetate CoA-transferase alpha subunit: ABE65_009395; acetate CoA/acetoacetate CoA-transferase beta subunit: ABE65_009400.
- Benzamide <=> Benzoate. Benzamide + H2O <=> Benzoate + Ammonia (R05590, EC 3.5.1.4). Catalysed by amidase: ABE65_009545, ABE65_010165.
- scyllo-Inositol <=> 2,4,6/3,5-Pentahydroxycyclohexanone. scyllo-Inositol + NADP+ <=> 2,4,6/3,5-Pentahydroxycyclohexanone + NADPH + H+ (R09954, EC 1.1.1.-). Catalysed by scyllo-inositol 2-dehydrogenase (NADP+): ABE65_006070.
- 3,24-Dioxocholest-4-en-26-oyl-CoA <=> 3-Oxochol-4-en-24-oyl-CoA. 3,24-Dioxocholest-4-en-26-oyl-CoA + CoA <=> 3-Oxochol-4-en-24-oyl-CoA + Propanoyl-CoA (R13467, EC 2.3.1.16). Catalysed by acetyl-CoA acyltransferase: ABE65_016810.
- 3,22-Dioxochol-4-en-24-oyl-CoA <=> 3-Oxopregnene-20-carboxyl-CoA. 3,22-Dioxochol-4-en-24-oyl-CoA + CoA <=> 3-Oxopregnene-20-carboxyl-CoA + Acetyl-CoA (R13471, EC 2.3.1.16). Catalysed by acetyl-CoA acyltransferase: ABE65_016810.
- 3-[(3aS,4S,5R,7aS)-5-Hydroxy-7a-methyl-1-oxooctahydro-1H-inden-4-yl]-3-oxopropanoyl-CoA <=> (3aS,4S,5R,7aS)-5-Hydroxy-7a-methyl-1-oxooctahydro-1H-indene-4-carboxyl-CoA + Acetyl-CoA. 3-[(3aS,4S,5R,7aS)-5-Hydroxy-7a-methyl-1-oxooctahydro-1H-inden-4-yl]-3-oxopropanoyl-CoA + CoA <=> (3aS,4S,5R,7aS)-5-Hydroxy-7a-methyl-1-oxooctahydro-1H-indene-4-carboxyl-CoA + Acetyl-CoA (R13479, EC 2.3.1.16). Catalysed by acetyl-CoA acyltransferase: ABE65_016810.
- 9-Carboxy-6-methyl-3,7-dioxononanoyl-CoA <=> 7-Carboxy-4-methyl-5-oxoheptanoyl-CoA. 9-Carboxy-6-methyl-3,7-dioxononanoyl-CoA + CoA <=> 7-Carboxy-4-methyl-5-oxoheptanoyl-CoA + Acetyl-CoA (R13483, EC 2.3.1.16). Catalysed by acetyl-CoA acyltransferase: ABE65_016810.

The pathway described above: Microbial metabolism in diverse environments - Fictibacillus phosphorivorans
KEGG pathway fpn01120

[Modules complete in this genome]
- Pentose phosphate pathway, non-oxidative phase, fructose-6P => ribose-5P (M00007)
- Catechol meta-cleavage, catechol => acetyl-CoA / 4-methylcatechol => propanoyl-CoA (M00569)
- Phosphate acetyltransferase-acetate kinase pathway, acetyl-CoA => acetate (M00579)
